# Ubiquinone and other terpenoid-quinone biosynthesis - Bacillus amyloliquefaciens TA208
KEGG pathway baz00130
Organism: Bacillus amyloliquefaciens TA208 (Prokaryotes > Bacteria > Bacilli > Bacillus)
Derived from the reference map by orthology, which does not show that the pathway is active here.
Class: Metabolism > Metabolism of cofactors and vitamins

Ubiquinone (UQ), also called coenzyme Q, and plastoquinone (PQ) are electron carriers in oxidative phosphorylation and photosynthesis, respectively. The quinoid nucleus of ubiquinone is derived from the shikimate pathway; 4-hydroxybenzoate is directly formed from chorismate in bacteria, while it can be formed from either chorismate or tyrosine in yeast. The following biosynthesis of terpenoid moiety involves reactions of prenylation, decarboxylation, and three hydroxylations alternating with three methylations. The order of these reactions are somewhat different between bacteria and yeast. Phylloquinone (vitamin K1), menaquinone (vitamin K2), and tocopherol (vitamin E) are fat-soluble vitamins. Phylloquinone is a compound present in all photosynthetic plants serving as a cofactor for photosystem I-mediated electron transport. Menaquinone is an obligatory component of the electron-transfer pathway in bacteria.

## Menaquinone biosynthesis, chorismate (+ polyprenyl-PP) => menaquinol (module M00116, complete in this genome)
1) Chorismate <=> Isochorismate (R01717, EC 5.4.4.2). Catalysed by isochorismate synthase: dhbC (BAMTA208_15895); menaquinone-specific isochorismate synthase: menF (BAMTA208_15090).
2) Isochorismate => 2-Succinyl-5-enolpyruvyl-6-hydroxy-3-cyclohexene-1-carboxylate. Isochorismate + 2-Oxoglutarate <=> 2-Succinyl-5-enolpyruvyl-6-hydroxy-3-cyclohexene-1-carboxylate + CO2 (R08165, EC 2.2.1.9). Catalysed by 2-succinyl-5-enolpyruvyl-6-hydroxy-3-cyclohexene-1-carboxylate synthase: menD (BAMTA208_15085).
3) 2-Succinyl-5-enolpyruvyl-6-hydroxy-3-cyclohexene-1-carboxylate => (1R,6R)-6-Hydroxy-2-succinylcyclohexa-2,4-diene-1-carboxylate. 2-Succinyl-5-enolpyruvyl-6-hydroxy-3-cyclohexene-1-carboxylate <=> (1R,6R)-6-Hydroxy-2-succinylcyclohexa-2,4-diene-1-carboxylate + Pyruvate (R08166, EC 4.2.99.20). Catalysed by 2-succinyl-6-hydroxy-2,4-cyclohexadiene-1-carboxylate synthase: ytxM (BAMTA208_15080).
4) (1R,6R)-6-Hydroxy-2-succinylcyclohexa-2,4-diene-1-carboxylate => 2-Succinylbenzoate. 2-Succinylbenzoate + H2O <=> (1R,6R)-6-Hydroxy-2-succinylcyclohexa-2,4-diene-1-carboxylate (R04031, EC 4.2.1.113). Catalysed by o-succinylbenzoate synthase: menC (BAMTA208_15065).
5) 2-Succinylbenzoate => 2-Succinylbenzoyl-CoA. ATP + 2-Succinylbenzoate + CoA <=> AMP + Diphosphate + 2-Succinylbenzoyl-CoA (R04030, EC 6.2.1.26). Catalysed by o-succinylbenzoate---CoA ligase: menE (BAMTA208_15070).
6) 2-Succinylbenzoyl-CoA <=> 1,4-Dihydroxy-2-naphthoyl-CoA. 2-Succinylbenzoyl-CoA <=> 1,4-Dihydroxy-2-naphthoyl-CoA + H2O (R07263, EC 4.1.3.36). Catalysed by naphthoate synthase: menB (BAMTA208_15075).
7) 1,4-Dihydroxy-2-naphthoyl-CoA => 1,4-Dihydroxy-2-naphthoate. 1,4-Dihydroxy-2-naphthoyl-CoA + H2O <=> 1,4-Dihydroxy-2-naphthoate + CoA (R07262, EC 3.1.2.28). Catalysed by 1,4-dihydroxy-2-naphthoyl-CoA hydrolase: yuxO (BAMTA208_15740).
8) 1,4-Dihydroxy-2-naphthoate + all-trans-Polyprenyl diphosphate => Demethylmenaquinol. all-trans-Polyprenyl diphosphate + 1,4-Dihydroxy-2-naphthoate <=> Demethylmenaquinol + Diphosphate + CO2 (R10757, EC 2.5.1.74). Catalysed by 1,4-dihydroxy-2-naphthoate polyprenyltransferase: menA (BAMTA208_19470).
9) Demethylmenaquinol => Menaquinol. Demethylmenaquinol + S-Adenosyl-L-methionine <=> Menaquinol + S-Adenosyl-L-homocysteine (R09736, EC 2.1.1.163). Catalysed by demethylmenaquinone methyltransferase / 2-methoxy-6-polyprenyl-1,4-benzoquinol methylase: menH (BAMTA208_05590).

## Further reactions
2-Methoxy-6-all-trans-polyprenyl-1,4-benzoquinol => 5-Methoxy-2-methyl-3-(all-trans-polyprenyl)benzene-1,4-diol. S-Adenosyl-L-methionine + 2-Methoxy-6-all-trans-polyprenyl-1,4-benzoquinol <=> S-Adenosyl-L-homocysteine + 5-Methoxy-2-methyl-3-(all-trans-polyprenyl)benzene-1,4-diol (R09737, EC 2.1.1.201). Catalysed by demethylmenaquinone methyltransferase / 2-methoxy-6-polyprenyl-1,4-benzoquinol methylase: menH.
4-Hydroxy-3-polyprenylbenzoate => 2-Polyprenylphenol. 2-Polyprenylphenol + CO2 <=> 4-Hydroxy-3-polyprenylbenzoate (R04985, EC 4.1.1.98). Catalysed by flavin prenyltransferase: bsdB (BAMTA208_01635).
Phylloquinone => Phylloquinol. Phylloquinone + NADH + H+ <=> Phylloquinol + NAD+ (R03816, EC 1.6.5.2). Catalysed by NAD(P)H dehydrogenase (quinone): BAMTA208_03840; NAD(P)H dehydrogenase (quinone): yhcB (BAMTA208_04205).
Menaquinone => Menaquinol. Menaquinone + H+ + NADH <=> Menaquinol + NAD+ (R02964, EC 1.6.5.2). Catalysed by NAD(P)H dehydrogenase (quinone): BAMTA208_03840; NAD(P)H dehydrogenase (quinone): yhcB.
2-Polyprenyl-6-methoxy-1,4-benzoquinone + S-Adenosyl-L-methionine <=> 2-Polyprenyl-3-methyl-6-methoxy-1,4-benzoquinone + S-Adenosyl-L-homocysteine (R08774). Catalysed by demethylmenaquinone methyltransferase / 2-methoxy-6-polyprenyl-1,4-benzoquinol methylase: menH.

## Compounds on the reference map, across all species
L-Tyrosine; 4-Hydroxybenzoate; p-Coumaroyl-CoA; Chorismate; Geranyl diphosphate; Geranylgeranyl diphosphate; Ubiquinol; trans-Cinnamate; Homogentisate; 4-Coumarate; Menaquinone; Isochorismate; 3-(4-Hydroxyphenyl)pyruvate; Phylloquinone; alpha-Tocopherol; gamma-Tocopherol; 2-Succinylbenzoate; 4-Hydroxybenzoyl-CoA; 2-Succinylbenzoyl-CoA; Phylloquinol; 1,4-Dihydroxy-2-naphthoate; (R)-3-(4-Hydroxyphenyl)lactate; 4-(beta-D-Glucosyloxy)benzoate; all-trans-Nonaprenyl diphosphate; Phytyl diphosphate; 2-Polyprenylphenol; (1R,6R)-6-Hydroxy-2-succinylcyclohexa-2,4-diene-1-carboxylate; Menaquinol; all-trans-Polyprenyl diphosphate; 4-Hydroxy-3-polyprenylbenzoate; Vitamin K1 epoxide; Spirodilactone; Geranylhydroquinone; 2-Phytyl-1,4-naphthoquinone; delta-Tocopherol; beta-Tocopherol; alpha-Tocotrienol; beta-Tocotrienol; gamma-Tocotrienol; delta-Tocotrienol; 1,4-Dihydroxy-2-naphthoyl-CoA; 2-Methyl-6-phytylquinol; 2,3-Dimethyl-5-phytylquinol; 2-Succinyl-5-enolpyruvyl-6-hydroxy-3-cyclohexene-1-carboxylate; Plastoquinol-9; Futalosine; Dehypoxanthine futalosine; Cyclic dehypoxanthine futalosine; 1,4-Dihydroxy-6-naphthoate; Shikonin; 2-Polyprenyl-6-hydroxyphenol; 2-Polyprenyl-6-methoxyphenol; 3,4-Dihydroxy-5-polyprenylbenzoate; 3-Methoxy-4-hydroxy-5-polyprenylbenzoate; 2-Methyl-6-solanyl-1,4-benzoquinol; Geranyl-hydroxybenzoate; 3''-Hydroxy-geranylhydroquinone; Deoxyshikonin; Dihydroechinofuran; Dihydroshikonofuran; Demethylmenaquinol; 2-Methoxy-6-all-trans-polyprenyl-1,4-benzoquinol; 5-Methoxy-2-methyl-3-(all-trans-polyprenyl)benzene-1,4-diol; 2,3-Epoxymenaquinone; 6-Geranylgeranyl-2-methylbenzene-1,4-diol; 6-Geranylgeranyl-2,3-dimethylbenzene-1,4-diol; 3-[(1-Carboxyvinyl)oxy]benzoate; 6-Amino-6-deoxyfutalosine; Demethylphylloquinol; 3-Demethylubiquinol; 2-Carboxy-1,4-naphthoquinone

## Modules complete in this genome
Menaquinone biosynthesis, chorismate (+ polyprenyl-PP) => menaquinol (M00116)

## Related pathways
Oxidative phosphorylation; Phenylalanine, tyrosine and tryptophan biosynthesis; Terpenoid backbone biosynthesis
